N-glycan degradation in Actinobacillus pleuropneumoniae serovar 11 str 56153
Subsystem of AGORA2 Actinobacillus pleuropneumoniae serovar 11 str 56153, a genome-scale metabolic model of Actinobacillus pleuropneumoniae serovar 11 str 56153, version 2.01. It holds 4 reactions and 5 genes.

- CMP-N-acetyl-beta-neuraminate(2-) + alpha-N-acetylneuraminosyl-(2->3)-beta-D-galactosyl-(1->4)-beta-D-glucosylceramide(1-) ⇌ CMP + GD3 + H+ in the cytosol. CMP-N-acetylneuraminate:alpha-N-acetylneuraminyl-2,3-beta-D-galactoside alpha-2,8-N-acetylneuraminyltransferase, encoded by APPSER11_RS04250.
- alpha-N-Acetylneuraminyl-2,3-beta-D-galactosyl-R + CMP-N-acetyl-beta-neuraminate(2-) ⇌ alpha-N-Acetylneuraminyl-2,8-alpha-N-acetylneuraminyl-2,3-beta-D- galactosyl-R + CMP + H+ in the cytosol. CMP-N-acetylneuraminate:alpha-N-acetylneuraminyl-2,3-beta-D-galactoside alpha-2,8-N-acetylneuraminyltransferase, encoded by APPSER11_RS04250.
- ganglioside GM1 + H2O ⇌ N-Acetyl-D-galactosaminyl-1,4-beta-N-acetylneuraminyl-2,3-alpha-D- galactosyl-1,4-beta-D-glucosylceramide + D-Galactose in the cytosol. D-Galactosyl-N-acetyl-D-galactosaminyl-(N-acetylneuraminyl)-D- galactosyl-D-glucosylceramide galactohydrolase, encoded by DRF63_RS05475 or APPSER11_RS05405.
- D-Galactosyl-1,4-beta-D-glucosyl-R + UDP-D-galactose(2-) ⇌ D-Galactosyl-1,3-beta-D-galactosyl-1,4-beta-D-glucosyl-R + H+ + UDP in the cytosol. UDP-alpha-D-galactose:D-galactosyl-(1->4)-beta-D-glucosyl-R 3-beta-galactosyltransferase, encoded by APPSER11_RS00105 or WP_043991688.1.

Genes: APPSER11_RS04250, DRF63_RS05475, APPSER11_RS05405, APPSER11_RS00105, WP_043991688.1